One subsystem of ijo1366_reduced (dmccloskey/SBaaS), a genome-scale metabolic model of Escherichia coli str. K-12 substr. MG1655: 4 reactions.

1. LIPOPOLYSACCHARIDE_2
   H2O + 2 ATP + Sedoheptulose 7-phosphate => Diphosphate + ADP-L-glycero-D-manno-heptose + ADP + Phosphate  (cytoplasm)

2. LIPOPOLYSACCHARIDE_1
   dTDP-L-rhamnose [cytoplasm] + Dodecanoyl-ACP (n-C12:0ACP) [cytoplasm] + 4 UDPglucose [cytoplasm] + 4 ADP-L-glycero-D-manno-heptose [cytoplasm] + Myristoyl-ACP (n-C14:0ACP) [cytoplasm] + 2 UDP-2,3-bis(3-hydroxytetradecanoyl)glucosamine [cytoplasm] + 5 ATP [cytoplasm] + 3 CMP-3-deoxy-D-manno-octulosonate [cytoplasm] + 3 H2O [cytoplasm] => 2 acyl carrier protein [cytoplasm] + dTDP [cytoplasm] + 20 H+ [cytoplasm] + 9 ADP [cytoplasm] + 3 CMP [cytoplasm] + 2 Phosphate [cytoplasm] + 5 UDP [cytoplasm] + core oligosaccharide lipid A [extracellular] + UMP [cytoplasm]

3. LIPOPOLYSACCHARIDE_3
   H2O + UDP-N-acetyl-D-glucosamine + 2 (R)-3-Hydroxytetradecanoyl-[acyl-carrier protein] => UDP-2,3-bis(3-hydroxytetradecanoyl)glucosamine + 2 acyl carrier protein + H+ + Acetate  (cytoplasm)

4. LIPOPOLYSACCHARIDE_4
   D-Arabinose 5-phosphate + CTP + 2 H2O + Phosphoenolpyruvate => Diphosphate + CMP-3-deoxy-D-manno-octulosonate + 2 Phosphate  (cytoplasm)

Subsystem: Lipopolysaccharide Biosynthesis / Recycling